One subsystem of AGORA2 Campylobacter coli LMG 9860, a genome-scale metabolic model of Campylobacter coli LMG 9860, version 2.01: 7 reactions and 5 genes.

1. (5-L-Glutamyl)-L-amino-acid 5-glutamyltransferase (cyclizing)
   L-gamma-Glutamyl-L-amino acid <=> 5-oxoprolinate + L-2-Amino acid  (cytosol)
   Genes: WP_002819984.1

2. Alanyl Aminopeptidase (Cys-Gly), EC 3.4.11.1, 3.4.11.2, 3.4.11.23, 3.4.13.-, 3.4.13.18
   L-cysteinylglycine + H2O => L-cysteine + Glycine  (cytosol)
   Genes: CCO88_RS06555 or CCO88_RS02835 or CCO88_RS07290
   Rhea 28786; KEGG R00899; MetaNetX MNXR95828

3. Gamma-Glutamylcysteine Synthetase, EC 6.3.2.2
   ATP + L-cysteine + L-glutamate => ADP + gamma-L-Glutamyl-L-cysteine + H+ + phosphate  (cytosol)
   Rhea 13288; KEGG R00894; MetaNetX MNXR100074

4. Glutathione Synthetase, EC 6.3.2.3
   ATP + gamma-L-Glutamyl-L-cysteine + Glycine => ADP + Reduced glutathione + H+ + phosphate  (cytosol)
   Rhea 13560; KEGG R00497; MetaNetX MNXR100450

5. (5-L-Glutamyl)-L-Amino-Acid 5-Glutamyltransferase (Cyclizing), EC 2.3.2.4
   gamma-L-Glutamyl-L-cysteine => 5-oxoprolinate + L-cysteine  (cytosol)
   Genes: WP_002819984.1
   KEGG R02743; MetaNetX MNXR105350

6. Gamma-glutamyltransferase, EC 2.3.2.2
   L-cysteinylglycine + L-glutamate => Reduced glutathione + H2O  (cytosol)
   MetaNetX MNXR31648

7. trypanothione:hydroperoxide oxidoreductase
   N1,N8-Bis(glutathionyl)spermidine + Hydroperoxide <=> H2O + ROH + Trypanothione disulfide  (cytosol)
   Genes: bcp [WP_002778035.1]

Genes: WP_002819984.1, CCO88_RS06555, CCO88_RS02835, CCO88_RS07290, bcp

Subsystem: Glutathione metabolism